# Cardiolipin Biosynthesis CL(16:0/16:0/18:3(6Z,9Z,12Z)/20:4(5Z,8Z,11Z,14Z)) (SMP0083431, PW084449)

Organism: Caenorhabditis elegans
Category: Metabolic

## Reactions and transport
1. NADH + Dihydroxyacetone phosphate + Hydrogen Ion => NAD + Glycerol 3-phosphate; catalysed by Glycerol-3-phosphate dehydrogenase [NAD(+)], cytoplasmic (gpdh-2)
2. Palmityl-CoA + Glycerol 3-phosphate => Coenzyme A + LPA(16:0/0:0); catalysed by Probable glycerol-3-phosphate acyltransferase, mitochondrial (acl-6)
3. Palmityl-CoA + LPA(16:0/0:0) => Coenzyme A + PA(16:0/16:0); catalysed by Putative 1-acyl-sn-glycerol-3-phosphate acyltransferase acl-1 (acl-1)
4. Transport: PA(16:0/16:0) [Mitochondrial Outer Membrane] => PA(16:0/16:0) [Mitochondrial Inner Membrane]
5. Cytidine triphosphate + PA(16:0/16:0) => Pyrophosphate + CDP-DG(16:0/16:0); catalysed by Phosphatidate cytidylyltransferase (cdgs-1); EC 2.7.7.41
6. Glycerol 3-phosphate + CDP-DG(16:0/16:0) => Cytidine monophosphate + PGP(16:0/16:0); catalysed by CDP-diacylglycerol--glycerol-3-phosphate 3-phosphatidyltransferase (pgs-1); EC 2.7.8.5
7. Water + PGP(16:0/16:0) => PG(16:0/16:0) + Phosphate; catalysed by Uncharacterized protein (F13D11.3)
8. PG(16:0/16:0) + CDP-DG(18:3(6Z,9Z,12Z)/20:4(5Z,8Z,11Z,14Z)) => Cytidine monophosphate + CL(16:0/16:0/18:3(6Z,9Z,12Z)/20:4(5Z,8Z,11Z,14Z)); catalysed by Probable cardiolipin synthase (CMP-forming) (crls-1)

## Linked pathways
Glycolysis via Dihydroxyacetone phosphate

## Proteins
Probable glycerol-3-phosphate dehydrogenase 2 (gpdh-2, P34517); Probable cardiolipin synthase (CMP-forming) (crls-1, O01916); Uncharacterized protein (F13D11.3, Q19388); CDP-diacylglycerol--glycerol-3-phosphate 3-phosphatidyltransferase (pgs-1, Q9BL79); Phosphatidate cytidylyltransferase (cdgs-1, P53439); Putative 1-acyl-sn-glycerol-3-phosphate acyltransferase acl-1 (acl-1, Q93841); Probable glycerol-3-phosphate acyltransferase, mitochondrial (acl-6, Q22949)

## Metabolites
CDP-DG(16:0/16:0); CDP-DG(18:3(6Z,9Z,12Z)/20:4(5Z,8Z,11Z,14Z)); CL(16:0/16:0/18:3(6Z,9Z,12Z)/20:4(5Z,8Z,11Z,14Z)); Coenzyme A; Cytidine monophosphate; Cytidine triphosphate; Dihydroxyacetone phosphate; Glycerol 3-phosphate; Hydrogen Ion; LPA(16:0/0:0); NAD; NADH; PA(16:0/16:0); PG(16:0/16:0); PGP(16:0/16:0); Palmityl-CoA; Phosphate; Pyrophosphate; Water

## Summary
Cardiolipin (CL) is an important component of the inner mitochondrial membrane where it constitutes about 20% of the total lipid composition. It is essential for the optimal function of numerous enzymes that are involved in mitochondrial energy metabolism (Wikipedia). Cardiolipin biosynthesis occurs mainly in the mitochondria, but there also exists an alternative synthesis route for CDP-diacylglycerol that takes place in the endoplasmic reticulum. This second route may supplement this pathway. All membrane-localized enzymes are coloured dark green in the image. First, dihydroxyacetone phosphate (or glycerone phosphate) from glycolysis is used by the cytosolic enzyme glycerol-3-phosphate dehydrogenase [NAD(+)] to synthesize sn-glycerol 3-phosphate. Second, the mitochondrial outer membrane enzyme glycerol-3-phosphate acyltransferase esterifies an acyl-group to the sn-1 position of sn-glycerol 3-phosphate to form 1-acyl-sn-glycerol 3-phosphate (lysophosphatidic acid or LPA). Third, the enzyme 1-acyl-sn-glycerol-3-phosphate acyltransferase converts LPA into phosphatidic acid (PA or 1,2-diacyl-sn-glycerol 3-phosphate) by esterifying an acyl-group to the sn-2 position of the glycerol backbone. PA is then transferred to the inner mitochondrial membrane to continue cardiolipin synthesis. Fourth, magnesium-dependent phosphatidate cytidylyltransferase catalyzes the conversion of PA into CDP-diacylglycerol. Fifth, CDP-diacylglycerol--glycerol-3-phosphate 3-phosphatidyltransferase synthesizes phosphatidylglycerophosphate (PGP). Sixth, phosphatidylglycerophosphatase and protein-tyrosine phosphatase dephosphorylates PGP to form phosphatidylglycerol (PG). Last, cardiolipin synthase catalyzes the synthesis of cardiolipin by transferring a phosphatidyl group from a second CDP-diacylglycerol to PG.